SRR9274778.asm1 (Gibbons-Lab/2021_microbiome_course_data): Pentose phosphate pathway
Organism: an organism or community that the file does not name
15 reactions and 17 genes.
The model file names no subsystems; reactions are grouped by the subsystem or pathway that their identifiers have in BiGG, VMH, KEGG or MetaCyc, so a group may be only a fragment of its pathway.

1. Glucose 6-phosphate dehydrogenase, EC 1.1.1.363, 1.1.1.49
   D-Glucose 6-phosphate + NADP+ ⇌ 6-phospho-D-glucono-1,5-lactone + H+ + NADPH  (cytosol)
   Genes: k141_194_177
   Rhea 15841, 15842; KEGG R00835; MetaNetX MNXR99907

2. 6-phosphogluconolactonase, EC 3.1.1.31
   6-phospho-D-glucono-1,5-lactone + H2O → 6-Phospho-D-gluconate + H+  (cytosol)
   Genes: k141_131_17 or k141_194_177 or k141_194_178 or k141_21_2
   Rhea 12556, 12557; KEGG R02035; MetaNetX MNXR102539

3. 6-phosphogluconate dehydratase, EC 4.2.1.12
   6-Phospho-D-gluconate → 2-Dehydro-3-deoxy-D-gluconate 6-phosphate + H2O  (cytosol)
   Genes: k141_144_92
   Rhea 17277, 17278; KEGG R02036; MetaNetX MNXR97898

4. 2-dehydro-3-deoxy-phosphogluconate aldolase, EC 4.1.2.14, 4.1.2.55
   2-Dehydro-3-deoxy-D-gluconate 6-phosphate → Glyceraldehyde 3-phosphate + Pyruvate  (cytosol)
   Rhea 17089, 17090; KEGG R05605; MetaNetX MNXR97897

5. Transaldolase, EC 2.2.1.2
   Glyceraldehyde 3-phosphate + Sedoheptulose 7-phosphate ⇌ D-Erythrose 4-phosphate + D-Fructose 6-phosphate  (cytosol)
   Genes: k141_27_105
   Rhea 17053, 17054; KEGG R01827; MetaNetX MNXR104715

6. Sedoheptulose 1,7-bisphosphate D-glyceraldehyde-3-phosphate-lyase, EC 4.1.2.13
   Sedoheptulose 1,7-bisphosphate ⇌ Dihydroxyacetone phosphate + D-Erythrose 4-phosphate  (cytosol)
   Genes: k141_108_55
   Rhea 30167, 30168; KEGG R01829; MetaNetX MNXR99461

7. Transketolase, EC 2.2.1.1
   D-Erythrose 4-phosphate + D-Xylulose 5-phosphate ⇌ D-Fructose 6-phosphate + Glyceraldehyde 3-phosphate  (cytosol)
   Genes: k141_114_119 or k141_79_91 or k141_79_92 or (k141_79_91 and k141_79_92)
   Rhea 27626, 27627; KEGG R01830; MetaNetX MNXR104869

8. Transketolase, EC 2.2.1.1
   Alpha-D-Ribose 5-phosphate + D-Xylulose 5-phosphate ⇌ Glyceraldehyde 3-phosphate + Sedoheptulose 7-phosphate  (cytosol)
   Genes: k141_114_119 or k141_79_91 or k141_79_92 or (k141_79_91 and k141_79_92)
   MetaNetX MNXR104868

9. Phosphofructokinase (s7p), EC 2.7.1.11
   ATP + Sedoheptulose 7-phosphate → ADP + H+ + Sedoheptulose 1,7-bisphosphate  (cytosol)
   Genes: k141_131_253 or k141_221_152
   Rhea 31443, 31444; KEGG R01843; MetaNetX MNXR102510

10. Sedoheptulose-bisphosphatase, EC 3.1.3.11, 3.1.3.37
   H2O + Sedoheptulose 1,7-bisphosphate → Phosphate + Sedoheptulose 7-phosphate  (cytosol)
   Genes: k141_169_56
   Rhea 17461, 17462; KEGG R01845; MetaNetX MNXR104279

11. Phosphogluconate dehydrogenase, EC 1.1.1.351, 1.1.1.44
   6-Phospho-D-gluconate + NADP+ → CO2 + NADPH + D-Ribulose 5-phosphate  (cytosol)
   Genes: k141_194_176
   Rhea 10116, 10117; KEGG R01528; MetaNetX MNXR100389

12. Ribulose 5-phosphate 3-epimerase, EC 5.1.3.1
   D-Ribulose 5-phosphate ⇌ D-Xylulose 5-phosphate  (cytosol)
   Genes: k141_11_68
   Rhea 13677, 13678; KEGG R01529; MetaNetX MNXR104083

13. Ribose-5-phosphate isomerase, EC 5.3.1.6
   Alpha-D-Ribose 5-phosphate ⇌ D-Ribulose 5-phosphate  (cytosol)
   Genes: k141_114_118
   MetaNetX MNXR104084

14. Glucose 6 phosphate isomerase, EC 5.1.3.15, 5.3.1.9
   D-Glucose 6-phosphate ⇌ Beta D glucose 6 phosphate  (cytosol)
   Genes: k141_21_13
   MetaNetX MNXR99909

15. Beta-D-Glucose-6-phosphate NADP+ 1-oxoreductase, EC 1.1.1.363, 1.1.1.49
   Beta D glucose 6 phosphate + NADP+ → 6-phospho-D-glucono-1,5-lactone + H+ + NADPH  (cytosol)
   Genes: k141_194_177
   KEGG R02736; MetaNetX MNXR99903